Lactobacillus iners LEAF 2053A-b (Tjmoutinho/Lactobacillus): Riboflavin metabolism
Organism: Lactobacillus iners
3 reactions and 2 genes.
The model file names no subsystems; reactions are grouped by the subsystem or pathway that their identifiers have in BiGG, VMH, KEGG or MetaCyc, so a group may be only a fragment of its pathway.

- ATP + Riboflavin ⇌ ADP + FMN + H+ in the cytosol. ATP:riboflavin 5'-phosphotransferase (EC 2.7.1.26), encoded by 879301_._3_._peg_._1204 and 879301_._3_._peg_._1204.
- ATP + FMN → PPi + FAD in the cytosol. ATP:FMN adenylyltransferase (EC 2.7.7.2), encoded by 879301_._3_._peg_._1204 and 879301_._3_._peg_._1204.
- H2O + H+ + 2,5-Diamino-6-(5'-phosphoribosylamino)-4-pyrimidineone → NH3 + 5-Amino-6--5-phosphoribosylaminouracil in the cytosol. 2,5-Diamino-6-hydroxy-4-(5-phosphoribosylamino)-pyrimidine 2-aminohydrolase (EC 3.5.4.26), encoded by 879301_._3_._peg_._462.

Genes: 879301_._3_._peg_._1204, 879301_._3_._peg_._462